blankName (saracardoso/Metabolic_Models): Cholesterol biosynthesis 1 (Bloch pathway)
Organism: Homo sapiens
27 reactions and 21 genes.

reaction | equation | compartment | EC | gene rule | PMID
MAR01440 | 2 H+ + HMG-CoA + 2 NADPH -> (R)-mevalonate + CoA + 2 NADP+ | cytosol | 1.1.1.34 | HMGCR | 10698924, 11108725, 12454262, 3745272, 3883347
MAR01445 | (R)-mevalonate + ATP -> (R)-5-phosphomevalonate + ADP + H+ | cytosol | 2.7.1.36 | MVK | 1377680, 14730012, 11108725, 11111075, 12121718, 14730012, 17180682, 7904598
MAR01448 | (R)-5-diphosphomevalonate + ADP <-> (R)-5-phosphomevalonate + ATP | cytosol | 2.7.4.2 | PMVK | 16519518, 14729858, 10191291, 11108725, 12121718, 14729858, 17180682, 8663599
MAR01454 | isopentenyl-pPP -> dimethylallyl-PP | cytosol | 5.3.3.2 | IDI1 or IDI2 | 8806705, 11108725, 12121718, 17180682, 8806705 Closed in the default model.
MAR01465 | PPi + presqualene-PP <-> 2 farnesyl-PP | cytosol | 2.5.1.21 | FDFT1 | 10896663, 11108725, 1527001, 17180682, 7864626, 8509416
MAR01467 | H+ + NADPH + presqualene-PP -> NADP+ + PPi + squalene | cytosol | 2.5.1.21 | FDFT1 | 10896663, 10449533, 1527001, 7864626, 8509416
MAR01470 | H+ + NADPH + O2 + squalene -> H2O + NADP+ + squalene 2,3-oxide | cytosol | 1.14.13.132 | SQLE | 10666321, 10484604, 10666321, 11108725, 7946524, 8993542
MAR01473 | squalene 2,3-oxide -> lanosterol | cytosol | 5.4.99.7 | LSS | 8593458, 5918048, 10484604, 11108725, 7639730, 7946524, 8993542
MAR01477 | H+ + lanosterol + NADPH + O2 -> 4,4-dimethyl-14alpha-hydroxymethyl-5alpha-cholesta-8,24-dien-3beta-ol + H2O + NADP+ | cytosol | 1.14.13.70 | CYP51A1 | - Closed in the default model.
MAR01478 | 4,4-dimethyl-14alpha-hydroxymethyl-5alpha-cholesta-8,24-dien-3beta-ol + H+ + NADPH + O2 -> 4,4-dimethyl-14alpha-formyl-5alpha-cholesta-8,24-dien-3beta-ol + 2 H2O + NADP+ | cytosol | 1.14.13.70 | CYP51A1 | - Closed in the default model.
MAR01479 | 4,4-dimethyl-14alpha-formyl-5alpha-cholesta-8,24-dien-3beta-ol + NADPH + O2 -> 4,4-dimethyl-5alpha-cholesta-8,14,24-trien-3beta-ol + formate + H2O + NADP+ | cytosol | 1.14.13.70 | CYP51A1 | 11111101 Closed in the default model.
MAR01484 | 4,4-dimethyl-5alpha-cholesta-8,14,24-trien-3beta-ol + H+ + NADPH -> 14-demethyllanosterol + NADP+ | cytosol | 1.3.1.70 | LBR or TM7SF2 | 16784888, 11969204, 7946524
MAR01490 | 14-demethyllanosterol + H+ + NADPH + O2 -> 4alpha-hydroxymethyl-4beta-methyl-5alpha-cholesta-8,24-dien-3beta-ol + H2O + NADP+ | cytosol | 1.14.13.72 | MSMO1 or FAXDC2 | -
MAR01493 | 4alpha-hydroxymethyl-4beta-methyl-5alpha-cholesta-8,24-dien-3beta-ol + H+ + NADPH + O2 -> 4alpha-formyl-4beta-methyl-5alpha-cholesta-8,24-dien-3beta-ol + 2 H2O + NADP+ | cytosol | 1.14.13.72 | MSMO1 or FAXDC2 | -
MAR01494 | 4alpha-formyl-4beta-methyl-5alpha-cholesta-8,24-dien-3beta-ol + H+ + NADPH + O2 -> 4alpha-carboxy-4beta-methyl-5alpha-cholesta-8,24-dien-3beta-ol + H2O + NADP+ | cytosol | 1.14.13.72 | MSMO1 or FAXDC2 | -
MAR01495 | 4alpha-carboxy-4beta-methyl-5alpha-cholesta-8,24-dien-3beta-ol + NADP+ -> 3-keto-4-methylzymosterol + CO2 + H+ + NADPH | cytosol | 1.1.1.170 | NSDHL or MAGEA2B or MAGEA2 | 10369263, 11969204, 12837764, 14506130, 7946524
MAR01500 | 3-keto-4-methylzymosterol + 3 H+ + NADP+ <-> 4alpha-methylzymosterol + NADPH | cytosol | 1.1.1.270 | HSD17B7 | 11969204, 10544267, 12732193, 12829805
MAR01502 | 4alpha-methylzymosterol + H+ + NADPH + O2 -> 4alpha-hydroxymethyl-5alpha-cholesta-8,24-dien-3beta-ol + H2O + NADP+ | cytosol | 1.14.13.72 | MSMO1 or FAXDC2 | -
MAR01503 | 4alpha-hydroxymethyl-5alpha-cholesta-8,24-dien-3beta-ol + H+ + NADPH + O2 -> 4alpha-formyl-5alpha-cholesta-8,24-dien-3beta-ol + 2 H2O + NADP+ | cytosol | 1.14.13.72 | MSMO1 or FAXDC2 | -
MAR01504 | 4alpha-formyl-5alpha-cholesta-8,24-dien-3beta-ol + H+ + NADPH + O2 -> 4alpha-carboxy-5alpha-cholesta-8,24-dien-3beta-ol + H2O + NADP+ | cytosol | 1.14.13.72 | MSMO1 or FAXDC2 | -
MAR01505 | 4alpha-carboxy-5alpha-cholesta-8,24-dien-3beta-ol + NADP+ -> 5alpha-cholesta-8,24-dien-3-one + CO2 + H+ + NADPH | cytosol | 1.1.1.170 | NSDHL | 14506130
MAR01509 | 5alpha-cholesta-8,24-dien-3-one + H+ + NADPH -> NADP+ + zymosterol | cytosol | 1.1.1.270 | HSD17B7 | 11969204
MAR01512 | zymosterol -> 5alpha-cholesta-7,24-dien-3beta-ol | cytosol | 5.3.3.5 | EBP | 10391218, 10391219, 12133002, 2422166, 7946524
MAR01516 | 5alpha-cholesta-7,24-dien-3beta-ol + H+ + NADPH + O2 -> 7-dehydrodesmosterol + 2 H2O + NADP+ | cytosol | 1.14.21.6 | SC5D | 12189593, 12812989, 11969204
MAR01519 | 7-dehydrodesmosterol + H+ + NADPH -> desmosterol + NADP+ | cytosol | 1.3.1.21 | DHCR7 | 9465114, 15670717, 9465114, 11111101
MAR01526 | desmosterol + H+ + NADPH -> cholesterol + NADP+ | cytosol | 1.3.1.72 | DHCR24 | 11519011, 15670717, 7946524, 9465114
MAR01496 | 4alpha-carboxy-4beta-methyl-5alpha-cholesta-8,24-dien-3beta-ol + NAD+ -> 3-keto-4-methylzymosterol + CO2 + H+ + NADH | cytosol | 1.1.1.170 | NSDHL | 14506130, 10369263, 11969204, 12837764, 14506130, 7946524